RA9 (SystemsBioinformatics/pub-data): syringate degradation
Organism: Pseudomonas putida KT2440
3 reactions and 4 genes.

- 3-O-methylgallate + H4PteGlun → 5-METHYL-THF-GLU-N + gallate in the system. 3-O-methylgallate O-demethylase, encoded by PP_1944. PMID 15743951.
- 2-pyrone-4,6-dicarboxylate + H2O → (1E)-4-oxobut-1-ene-1,2,4-tricarboxylate + H+ in the system. 2-pyrone-4,6-dicarboxylate hydrolase (EC 3.1.1.57), encoded by PP_1699.
- (1E)-4-oxobut-1-ene-1,2,4-tricarboxylate ⇌ (1E,3E)-4-hydroxybuta-1,3-diene-1,2,4-tricarboxylate in the system. 4-oxalomesaconate tautomerase (EC 5.3.2.8), encoded by PP_2055 or PP_2513.

Genes: PP_2055, PP_2513, PP_1944, PP_1699